EMBL GEMs Microvirga massiliensis JC119: Citric Acid Cycle
Organism: Microvirga massiliensis JC119
11 reactions and 14 genes.
The model file names no subsystems; reactions are grouped by the subsystem or pathway that their identifiers have in BiGG, VMH, KEGG or MetaCyc, so a group may be only a fragment of its pathway.

1. Oxoglutarate dehydrogenase (dihydrolipoamide S-succinyltransferase) (AKGDb), EC 2.3.1.61
   Coenzyme A + S Succinyldihydrolipoamide => Succinyl-CoA + Dihydrolipoamide  (cytosol)
   Genes: WP_046861891.1

2. Succinyl-CoA synthetase (ADP-forming) (SUCOAS), EC 6.2.1.5
   ATP + Coenzyme A + Succinate <=> ADP + Phosphate + Succinyl-CoA  (cytosol)
   Genes: (WP_046868475.1 and WP_046869727.1) or (WP_046869726.1 and WP_046869727.1)

3. Fumarase (FUM), EC 4.2.1.2
   Fumarate + H2O <=> L-Malate  (cytosol)
   Genes: WP_046861532.1 or WP_046863074.1

4. Malate dehydrogenase (MDH), EC 1.1.1.37
   L-Malate + Nicotinamide adenine dinucleotide <=> H+ + Nicotinamide adenine dinucleotide - reduced + Oxaloacetate  (cytosol)
   Genes: WP_046861889.1

5. Citrate synthase (CS), EC 2.3.3.3
   Acetyl-CoA + H2O + Oxaloacetate => Citrate + Coenzyme A + H+  (cytosol)
   Genes: WP_046865196.1

6. ATP-Citrate lyase (ACITL), EC 4.1.3.6
   ATP + Citrate + Coenzyme A => Acetyl-CoA + ADP + Oxaloacetate + Phosphate  (cytosol)
   Genes: WP_046866309.1 and WP_046866310.1

7. Aconitase (ACONT), EC 4.2.1.3
   Citrate <=> Isocitrate  (cytosol)
   Genes: WP_046861778.1 or WP_046861930.1

8. Aconitase (half-reaction B, Isocitrate hydro-lyase) (ACONTb), EC 4.2.1.3
   Cis-Aconitate + H2O <=> Isocitrate  (cytosol)
   Genes: WP_046861778.1 or WP_046861930.1

9. Isocitrate dehydrogenase (NADP) (ICDHyr), EC 1.1.1.42
   Isocitrate + Nicotinamide adenine dinucleotide phosphate <=> 2-Oxoglutarate + CO2 + Nicotinamide adenine dinucleotide phosphate - reduced  (cytosol)
   Genes: WP_046868342.1

10. Aconitase (half-reaction A, Citrate hydro-lyase) (ACONTa), EC 4.2.1.3
   Citrate <=> Cis-Aconitate + H2O  (cytosol)
   Genes: WP_046861778.1 or WP_046861930.1

11. Citrate lyase (CITL), EC 4.1.3.6
   Citrate => Acetate + Oxaloacetate  (cytosol)
   Genes: WP_046863509.1